Cardiolipin Biosynthesis CL(10:0/14:0/i-17:0/18:2(9Z,11Z)) (SMP0599589)

Organism: Rattus norvegicus
Category: Metabolite Pathway / Metabolic
Propagated by homology from SMP0177729

Description
Cardiolipin (CL) is an important component of the inner mitochondrial membrane where it constitutes about 20% of the total lipid composition. It is essential for the optimal function of numerous enzymes that are involved in mitochondrial energy metabolism (Wikipedia). Cardiolipin biosynthesis occurs mainly in the mitochondria, but there also exists an alternative synthesis route for CDP-diacylglycerol that takes place in the endoplasmic reticulum. This second route may supplement this pathway. All membrane-localized enzymes are coloured dark green in the image. First, dihydroxyacetone phosphate (or glycerone phosphate) from glycolysis is used by the cytosolic enzyme glycerol-3-phosphate dehydrogenase [NAD(+)] to synthesize sn-glycerol 3-phosphate. Second, the mitochondrial outer membrane enzyme glycerol-3-phosphate acyltransferase esterifies an acyl-group to the sn-1 position of sn-glycerol 3-phosphate to form 1-acyl-sn-glycerol 3-phosphate (lysophosphatidic acid or LPA). Third, the enzyme 1-acyl-sn-glycerol-3-phosphate acyltransferase converts LPA into phosphatidic acid (PA or 1,2-diacyl-sn-glycerol 3-phosphate) by esterifying an acyl-group to the sn-2 position of the glycerol backbone. PA is then transferred to the inner mitochondrial membrane to continue cardiolipin synthesis. Fourth, magnesium-dependent phosphatidate cytidylyltransferase catalyzes the conversion of PA into CDP-diacylglycerol. Fifth, CDP-diacylglycerol--glycerol-3-phosphate 3-phosphatidyltransferase synthesizes phosphatidylglycerophosphate (PGP). Sixth, phosphatidylglycerophosphatase and protein-tyrosine phosphatase dephosphorylates PGP to form phosphatidylglycerol (PG). Last, cardiolipin synthase catalyzes the synthesis of cardiolipin by transferring a phosphatidyl group from a second CDP-diacylglycerol to PG. It requires a divalent metal cation cofactor.

References
PMID 15057822, PMID 22673903, PMID 15489334, PMID 15632090